A KEGG organism pathway
Organism: Synechocystis sp. PCC 6803 PCC-N (Prokaryotes > Bacteria > Cyanobacteriota > Synechocystis)
Genes are placed on KEGG's reference pathway by orthology. The organism may not use every step.

[Reaction sequence 1 (genes listed for only part of it)]
1) L-Glutamate => 4-Aminobutanoate. L-Glutamate <=> 4-Aminobutanoate + CO2 (R00261, EC 4.1.1.15). Catalysed by glutamate decarboxylase: gad (SYNPCCN_0488).
2) 4-Aminobutanoate <=> Succinate semialdehyde. Reaction R01648 or R10178. No gene is listed for this step.
3) Succinate semialdehyde => Succinate. Succinate semialdehyde + NAD+ + H2O <=> Succinate + NADH + H+ (R00713, EC 1.2.1.16). Catalysed by succinate-semialdehyde dehydrogenase / glutarate-semialdehyde dehydrogenase: gabD (SYNPCCN_2124). Alternatively: Succinate semialdehyde + NADP+ + H2O <=> Succinate + NADPH + H+ (R00714, EC 1.2.1.16, 1.2.1.79). Catalysed by succinate-semialdehyde dehydrogenase / glutarate-semialdehyde dehydrogenase: gabD.

[Further reactions]
* L-Glutamate <=> Ammonia + 2-Oxoglutarate. L-Glutamate + NADP+ + H2O <=> 2-Oxoglutarate + Ammonia + NADPH + H+ (R00248, EC 1.4.1.13, 1.4.1.4). Catalysed by glutamate dehydrogenase (NADP+): gdhA (SYNPCCN_2791); glutamate synthase (NADPH) small chain: gltD (SYNPCCN_0201).
* L-Glutamine + 2-Oxoglutarate => L-Glutamate. 2 L-Glutamate + NADP+ <=> L-Glutamine + 2-Oxoglutarate + NADPH + H+ (R00114, EC 1.4.1.13). Catalysed by glutamate synthase (NADPH) small chain: gltD.
* L-Glutamate => L-Glutamine. ATP + L-Glutamate + Ammonia <=> ADP + Orthophosphate + L-Glutamine (R00253, EC 6.3.1.2). Catalysed by glutamine synthetase: glnN (SYNPCCN_1937), glnA (SYNPCCN_0479).
* L-Glutamine => Ammonia + L-Glutamate. L-Glutamine + H2O <=> L-Glutamate + Ammonia (R00256, EC 3.5.1.2, 6.3.5.5). Catalysed by glutaminase: slr2079 (SYNPCCN_1390); carbamoyl-phosphate synthase large subunit: slr1616 (SYNPCCN_0334), carB (SYNPCCN_2438); carbamoyl-phosphate synthase small subunit: carA (SYNPCCN_2989); phosphoribosylformylglycinamidine synthase subunit PurQ / glutaminase: purL (SYNPCCN_2635).
* L-Glutamine => Carbamoyl phosphate. 2 ATP + L-Glutamine + HCO3- + H2O <=> 2 ADP + Orthophosphate + L-Glutamate + Carbamoyl phosphate (R00575, EC 6.3.5.5). Catalysed by carbamoyl-phosphate synthase large subunit: slr1616, carB; carbamoyl-phosphate synthase small subunit: carA.
* L-Glutamine => D-Glucosamine 6-phosphate. L-Glutamine + D-Fructose 6-phosphate <=> L-Glutamate + D-Glucosamine 6-phosphate (R00768, EC 2.6.1.16). Catalysed by glutamine---fructose-6-phosphate transaminase (isomerizing): glmS (SYNPCCN_0151).
* L-Glutamine => 5-Phosphoribosylamine. 5-Phosphoribosylamine + Diphosphate + L-Glutamate <=> L-Glutamine + 5-Phospho-alpha-D-ribose 1-diphosphate + H2O (R01072, EC 2.4.2.14). Catalysed by amidophosphoribosyltransferase: purF (SYNPCCN_2166).
* (S)-1-Pyrroline-5-carboxylate <=> L-Glutamate. (S)-1-Pyrroline-5-carboxylate + NAD+ + 2 H2O <=> L-Glutamate + NADH + H+ (R00707, EC 1.2.1.88). Catalysed by RHH-type transcriptional regulator, proline utilization regulon repressor / proline dehydrogenase / delta 1-pyrroline-5-carboxylate dehydrogenase: putA (SYNPCCN_1793).
* (S)-1-Pyrroline-5-carboxylate <=> L-Glutamate. (S)-1-Pyrroline-5-carboxylate + NADP+ + 2 H2O <=> L-Glutamate + NADPH + H+ (R00708, EC 1.2.1.88). Catalysed by RHH-type transcriptional regulator, proline utilization regulon repressor / proline dehydrogenase / delta 1-pyrroline-5-carboxylate dehydrogenase: putA.
* Pyruvate => L-Alanine. L-Alanine + NAD+ + H2O <=> Pyruvate + Ammonia + NADH + H+ (R00396, EC 1.4.1.1). Catalysed by alanine dehydrogenase: sll1682 (SYNPCCN_0214).
* L-Aspartate <=> Oxaloacetate. L-Aspartate + 2-Oxoglutarate <=> Oxaloacetate + L-Glutamate (R00355, EC 2.6.1.1). Catalysed by aspartate aminotransferase: aspC (SYNPCCN_2295).
* L-Aspartate => Oxaloacetate. L-Aspartate + H2O + Oxygen <=> Oxaloacetate + Ammonia + Hydrogen peroxide (R00357, EC 1.4.3.16). Catalysed by L-aspartate oxidase: nadB (SYNPCCN_2963).
* L-Asparagine => L-Aspartate. L-Asparagine + H2O <=> L-Aspartate + Ammonia (R00485, EC 3.5.1.1). Catalysed by L-asparaginase: sll0585 (SYNPCCN_2660); L-asparaginase / beta-aspartyl-peptidase: sll0422 (SYNPCCN_1907).
* N-Acetyl-L-aspartate => L-Aspartate. N-Acetyl-L-aspartate + H2O <=> Acetate + L-Aspartate (R00488, EC 3.5.1.15). Catalysed by aspartoacylase: aspA (SYNPCCN_0662).
* L-Aspartate => N6-(1,2-Dicarboxyethyl)-AMP. GTP + IMP + L-Aspartate <=> GDP + Orthophosphate + N6-(1,2-Dicarboxyethyl)-AMP (R01135, EC 6.3.4.4). Catalysed by adenylosuccinate synthase: purA (SYNPCCN_0743).
* N6-(1,2-Dicarboxyethyl)-AMP => Fumarate. N6-(1,2-Dicarboxyethyl)-AMP <=> Fumarate + AMP (R01083, EC 4.3.2.2). Catalysed by adenylosuccinate lyase: purB (SYNPCCN_1908).
* L-Aspartate => N-Carbamoyl-L-aspartate. Carbamoyl phosphate + L-Aspartate <=> Orthophosphate + N-Carbamoyl-L-aspartate (R01397, EC 2.1.3.2). Catalysed by aspartate carbamoyltransferase catalytic subunit: pyrB (SYNPCCN_1676).
* L-Aspartate => N-(L-Arginino)succinate. ATP + L-Citrulline + L-Aspartate <=> AMP + Diphosphate + N-(L-Arginino)succinate (R01954, EC 6.3.4.5). Catalysed by argininosuccinate synthase: argG (SYNPCCN_3133).
* N-(L-Arginino)succinate => Fumarate. N-(L-Arginino)succinate <=> Fumarate + L-Arginine (R01086, EC 4.3.2.1). Catalysed by argininosuccinate lyase: argH (SYNPCCN_0708).

[Compounds on the reference map, across all species]
Ammonia; Pyruvate; L-Glutamate; 2-Oxoglutarate; Oxaloacetate; L-Alanine; Succinate; L-Aspartate; L-Glutamine; Fumarate; L-Asparagine; Citrate; Carbamoyl phosphate; Succinate semialdehyde; 4-Aminobutanoate; D-Glucosamine 6-phosphate; D-Aspartate; N-Carbamoyl-L-aspartate; 2-Oxoglutaramate; N-Acetyl-L-aspartate; 2-Oxosuccinamate; 5-Phosphoribosylamine; N-(L-Arginino)succinate; N6-(1,2-Dicarboxyethyl)-AMP; (S)-1-Pyrroline-5-carboxylate; N-Acetylaspartylglutamate; beta-Citryl-L-glutamate; N-Acetylaspartylglutamylglutamate

The pathway described above: Alanine, aspartate and glutamate metabolism - Synechocystis sp. PCC 6803 PCC-N
KEGG pathway sys00250
Class: Metabolism > Amino acid metabolism

[Related pathways]
* Glycolysis / Gluconeogenesis; Citrate cycle (TCA cycle); Arginine biosynthesis; Purine metabolism; Pyrimidine metabolism; Glycine, serine and threonine metabolism; Monobactam biosynthesis; Lysine biosynthesis; Arginine and proline metabolism; Histidine metabolism; beta-Alanine metabolism; Cyanoamino acid metabolism; D-Amino acid metabolism; Glutathione metabolism; Amino sugar and nucleotide sugar metabolism; Pyruvate metabolism; Glyoxylate and dicarboxylate metabolism; Butanoate metabolism; C5-Branched dibasic acid metabolism; Nicotinate and nicotinamide metabolism; Pantothenate and CoA biosynthesis; Porphyrin metabolism; Nitrogen metabolism
